One subsystem of Limosilactobacillus_mucosae_MAG_02_testmultiplegenomes (TheMEMOLab/SalmonMicrobialGenomeAtlas_SMGA), a genome-scale metabolic model of Limosilactobacillus mucosae: 10 reactions and 10 genes.

- cellobiose + H2O -> 2 D-glucose in the cytosol. 1,4-beta-D-Glucan glucohydrolase (EC 3.2.1.21, 3.2.1.74), encoded by Limosilactobacillus_mucosae_MAG_02__testmultiplegenomes.RAST.CDS.1023 or Limosilactobacillus_mucosae_MAG_02__testmultiplegenomes.RAST.CDS.126 or Limosilactobacillus_mucosae_MAG_02__testmultiplegenomes.RAST.CDS.726.
- Maltose + phosphate <-> beta D-Glucose 1-phosphate + D-glucose in the cytosol. Maltose phosphorylase, encoded by Limosilactobacillus_mucosae_MAG_02__testmultiplegenomes.RAST.CDS.266 or Limosilactobacillus_mucosae_MAG_02__testmultiplegenomes.RAST.CDS.1084.
- H2O + Sucrose 6-phosphate -> D-Fructose + D-Glucose 6-phosphate in the cytosol. beta-fructofuranosidase (EC 3.2.1.26), encoded by Limosilactobacillus_mucosae_MAG_02__testmultiplegenomes.RAST.CDS.56.
- H2O + Isomaltose, Brachiose -> 2 D-glucose in the cytosol. Isomaltose 6-alpha-D-glucanohydrolase, encoded by Limosilactobacillus_mucosae_MAG_02__testmultiplegenomes.RAST.CDS.9 or Limosilactobacillus_mucosae_MAG_02__testmultiplegenomes.RAST.CDS.197.
- H2O + Maltose -> 2 D-glucose in the cytosol. Alpha-Glucosidase (EC 3.2.1.20), encoded by Limosilactobacillus_mucosae_MAG_02__testmultiplegenomes.RAST.CDS.888.
- Acetyl-CoA + Maltose <-> Acetyl-maltose + CoA in the cytosol. maltose O-acetyltransferase (EC 2.3.1.79), encoded by Limosilactobacillus_mucosae_MAG_02__testmultiplegenomes.RAST.CDS.1615.
- H2O + maltoheptaose -> D-glucose + Maltohexaose in the cytosol. Maltodextrin glucosidase (maltoheptaose) (EC 3.2.1.20), encoded by Limosilactobacillus_mucosae_MAG_02__testmultiplegenomes.RAST.CDS.197 or Limosilactobacillus_mucosae_MAG_02__testmultiplegenomes.RAST.CDS.9.
- Maltohexaose + phosphate <-> D-Glucose 1-phosphate + maltopentaose in the cytosol. Maltodextrin phosphorylase (maltohexaose) (EC 2.4.1.1), encoded by Limosilactobacillus_mucosae_MAG_02__testmultiplegenomes.RAST.CDS.266 or Limosilactobacillus_mucosae_MAG_02__testmultiplegenomes.RAST.CDS.1084.
- maltopentaose + phosphate <-> D-Glucose 1-phosphate + Maltotetraose in the cytosol. Maltodextrin phosphorylase (maltopentaose) (EC 2.4.1.1), encoded by Limosilactobacillus_mucosae_MAG_02__testmultiplegenomes.RAST.CDS.266 or Limosilactobacillus_mucosae_MAG_02__testmultiplegenomes.RAST.CDS.1084.
- H2O + Maltotetraose -> D-glucose + maltotriose in the cytosol. Maltodextrin glucosidase (maltotetraose), encoded by Limosilactobacillus_mucosae_MAG_02__testmultiplegenomes.RAST.CDS.9 or Limosilactobacillus_mucosae_MAG_02__testmultiplegenomes.RAST.CDS.197.

Subsystem: Starch and sucrose metabolism